Reactions with no subsystem in Staphylococcus aureus subsp. aureus USA300 (part 1 of 2)
Subsystem of SA_USA300_FPR3757 (anauntaroiu/data-integration-project), a genome-scale metabolic model of Staphylococcus aureus subsp. aureus USA300. It holds 250 reactions and 112 genes.

reaction | equation | compartment | EC | gene rule | PMID
Benzamide aminohydrolase | benzamide + H2O => Benzoate + Ammonium | cytoplasm | - | SAUSA300_1987 | -
anteisoheptadecanoyl-phosphatidylserine decarboxylase | Dianteisoheptadecanoylphosphatidylserine + 2 H+ <=> CO2 + Dianteisoheptadecanoylphosphatidylethanolamine | cytoplasm | - | - | -
CDP-glycerol polyglycerophosphate glycerophosphotransferase | 45 CDPglycerol + N-Acetyl-beta-D-mannosaminyl-1 4-N-acetyl-D- glucosaminyldiphosphoundecaprenol <=> 45 CMP + Prenol-45n teichoic acid | cytoplasm | - | SAUSA300_0626 | -
Polyglycerol-phosphate alpha-glucosyltransferase | Prenol-45n teichoic acid + 45 UDPglucose <=> Prenol-45n teichoic acid-glucose substituted + 45 UDP | cytoplasm | - | SAUSA300_0939 or SAUSA300_0550 or SAUSA300_0549 | -
Teichoic acid glucose substituted export | Peptidoglycan polymer n-1 subunits + Prenol-45n teichoic acid-glucose substituted <=> glycerol teichoic acid n=45 linked glucose substituted + Undecaprenyl phosphate | cytoplasm | - | (SAUSA300_1851 or SAUSA300_0625) and (SAUSA300_0624 or SAUSA300_1852) | -
Teichoic acid D-alanine substituted export | Peptidoglycan polymer n-1 subunits + Prenol-45n teichoic acid-alanine substituted <=> glycerol teichoic acid n=45 linked D-ala substituted + Undecaprenyl phosphate | cytoplasm | - | (SAUSA300_1851 or SAUSA300_0625) and (SAUSA300_0624 or SAUSA300_1852) | -
Teichoic acid unsubstituted export | Peptidoglycan polymer n-1 subunits + Prenol-45n teichoic acid <=> glycerol teichoic acid n=45 linked unsubstituted + Undecaprenyl phosphate | cytoplasm | - | (SAUSA300_1851 or SAUSA300_0625) and (SAUSA300_0624 or SAUSA300_1852) | -
D-alanine-polyphosphoribitol ligase | 45 D-Alanine + 45 ATP + Prenol-45n teichoic acid => 45 AMP + 45 Diphosphate + Prenol-45n teichoic acid-alanine substituted | cytoplasm | - | SAUSA300_0838 and SAUSA300_0837 and SAUSA300_0836 and SAUSA300_0835 | -
N-Acetylneuraminate lyase (reversible) | N-Acetylneuraminate <=> N-Acetyl-D-mannosamine + Pyruvate | cytoplasm | - | SAUSA300_0315 | -
Pyruvate ferricytochrome-b1 oxidoreductase | Ferricytochrome_b1 + H2O + Pyruvate <=> Acetate + CO2 + Ferrocytochrome_b1 + 2 H+ | cytoplasm | - | - | -
metb1 (rev) | O-Acetyl-L-homoserine + L-Cysteine <=> Acetate + L-Cystathionine | cytoplasm | - | SAUSA300_0360 | -
L-Serine hydro-lyase adding homocysteine | L-Homocysteine + L-Serine <=> L-Cystathionine + H2O | cytoplasm | - | SAUSA300_0433 | -
L-Lactate dehydrogenase irreversible | 2 Ferricytochrome c-553 + L-Lactate <=> 2 Ferrocytochrome c + 2 H+ + Pyruvate | cytoplasm | - | SAUSA300_2537 or SAUSA300_0235 | -
Nitrite acceptor oxidoreductase | Ferricytochrome c-553 + Nitrite <=> Ferrocytochrome c + Nitrate | cytoplasm | - | SAUSA300_2343 or SAUSA300_2342 or SAUSA300_2341 or SAUSA300_2340 | -
R-Lactate ferricytochrome-c 2-oxidoreductase | 2 Ferricytochrome c-553 + D-Lactate <=> 2 Ferrocytochrome c + 2 H+ + Pyruvate | cytoplasm | - | SAUSA300_2463 | -
L-Lactate dehydrogenase (menaquinone) | L-Lactate + Menaquinone 8 <=> Menaquinol 8 + Pyruvate | cytoplasm | - | SAUSA300_2537 or SAUSA300_0235 | -
Pyruvate oxygen 2-oxidoreductase phosphorylating | 2 H+ + O2 + Phosphate + Pyruvate <=> Acetyl phosphate + CO2 + Hydrogen peroxide | cytoplasm | - | None [SAUSA300_2477] | -
2-phenylacetamide amidohydrolase | H2O + H+ + 2-Phenylacetamide <=> Ammonium + Phenylacetic acid | cytoplasm | - | SAUSA300_1987 | -
myristoyl-lipoteichoic acid synthesis n=24  unlinked  D-alanine substituted | 24 D-Alanine + 24 ATP + Myristoyllipoteichoic acid n=24 linked unsubstituted => 24 AMP + 2 H+ + Myristoyllipoteichoic acid n=24 linked D-alanine substituted + 24 Diphosphate | cytoplasm | - | SAUSA300_0838 | -
isoheptadecanoyl-lipoteichoic acid synthesis n=24  linked  N-acetylglucosamine substituted | Isoheptadecanoyllipoteichoic acid n=24 linked unsubstituted + 24 UDP-N-acetyl-D-glucosamine <=> Isoheptadecanoyllipoteichoic acid n=24 linked N-acetyl-D-glucosamine + 24 UDP | cytoplasm | - | SAUSA300_0731 | -
1-(5-phosphoribosyl)-5-[(5-phosphoribosylamino)methylideneamino)imidazole-4-carboxamide isomerase (irreversible) | 1-(5-Phosphoribosyl)-5-[(5-phosphoribosylamino)methylideneamino]imidazole-4-carboxamide <=> 5-[(5-phospho-1-deoxyribulos-1-ylamino)methylideneamino]-1-(5-phosphoribosyl)imidazole-4-carboxamide | cytoplasm | - | SAUSA300_2607 | -
FACOAL150anteiso | ATP + CoA + Fatty acid (Anteiso-C15:0) + H+ => AMP + Anteiso C150 CoA C36H60N7O17P3S1 + Diphosphate | cytoplasm | - | None [SAUSA300_0228] or None [SAUSA300_0559] | -
anteisopentadecanoyl-glycerol-3-phosphate O-acyltransferase | Anteiso C150 CoA C36H60N7O17P3S1 + Glycerol 3-phosphate => 1-anteisopentadecanoyl-sn-glycerol_3-phosphate + CoA | cytoplasm | - | SAUSA300_1249 and (SAUSA300_1122 or SAUSA300_1121) | -
anteisopentadecanoyl-1-acylglycerol-3-phosphate O-acyltransferase | 1-anteisopentadecanoyl-sn-glycerol_3-phosphate + Anteiso C150 CoA C36H60N7O17P3S1 => 1 2-dianteisopentadecanoyl-sn-glycerol 3-phosphate + CoA | cytoplasm | - | SAUSA300_1673 | -
anteisopentadecanoyl-phosphatidate cytidylyltransferase | 1 2-dianteisopentadecanoyl-sn-glycerol 3-phosphate + CTP <=> CDP-1_2-dianteisopentadecanoylglycerol + Diphosphate | cytoplasm | - | SAUSA300_1154 | -
anteisopentadecanoyl-CDPdiacylglycerol sn-glycerol-3-phosphate 3-phosphatidyltransferase | CDP-1_2-dianteisopentadecanoylglycerol + Glycerol 3-phosphate <=> CMP + Dianteisopentadecanoylphosphatidylglycerophosphate | cytoplasm | - | SAUSA300_1176 | -
anteisopentadecanoyl-phosphatidic acid phosphatase | 1 2-dianteisopentadecanoyl-sn-glycerol 3-phosphate + H2O => 1_2-Dianteisopentadecanoyl-sn-glycerol + H+ + Phosphate | cytoplasm | - | SAUSA300_1529 | -
anteisopentadecanoyl-UDP-glucosyltransferase monoglucosyl | 1_2-Dianteisopentadecanoyl-sn-glycerol + UDPglucose <=> Monoglucosyl-1 2 dianteisopentadecanoylglycerol + UDP | cytoplasm | - | SAUSA300_0918 | -
anteisopentadecanoyl-UDP-glucosyltransferase diglucosyl | Monoglucosyl-1 2 dianteisopentadecanoylglycerol + UDPglucose <=> Diglucosyl-1 2 dianteisopentadecanoylglycerol + UDP | cytoplasm | - | SAUSA300_0918 | -
anteisopentadecanoyl-Diacylglycerol kinase | 1_2-Dianteisopentadecanoyl-sn-glycerol + ATP => 1 2-dianteisopentadecanoyl-sn-glycerol 3-phosphate + ADP | cytoplasm | - | SAUSA300_1529 | -
Wild-type S. aureus biomass composition | 0.000223 10-Formyltetrahydrofolate + 0.0042 1,2-Daicylglycerol (Saureus) + 0.01 1 2-dianteisopentadecanoyl-sn-glycerol 3-phosphate + 1.27 LL-2,6-Diaminoheptanedioate + 0.01 SA Free Fatty Acids + 4.62e-05 Acetyl-CoA + 1.22 N-Acetyl-D-glucosamine 1-phosphate + 0.38 N-Acetyl-D-glucosamine + 0.513689 L-Alanine + 3.11 AMP + 0.295792 L-Arginine + 0.241055 L-Asparagine + 0.241055 L-Aspartate + 54.1248 ATP + 0.005205 Calcium + 0.005205 Chloride + 0.00251 Cardiolipin (Saureus) + 2.2 CMP + 0.000576 CoA + 2.5e-05 Co2+ + 0.133508 CTP + 0.000709 Cu2+ + 0.09158 L-Cysteine + 0.76 dAMP + 0.02028 dATP + 0.53 dCMP + 0.0099 dCTP + 0.0012068 Diglucosyl-diacylglycerol (SA) 2 + 0.6 dGMP + 0.0099 dGTP + 0.73 dTMP + 0.02028 dTTP + 0.000223 FAD + 0.006715 Fe2+ + 0.007808 Fe3+ + 0.23 D-Glucosamine 1-phosphate + 0.06685 D-Glucose + 0.053 Glucosyl Phosphoglycerol (SA) + 0.26316 L-Glutamine + 0.26316 L-Glutamate + 0.612638 Glycine + 0.05952 GTP + 48.6015 H2O + 0.01 Heme O + 0.094738 L-Histidine + 0.290529 L-Isoleucine + 0.195193 potassium + 0.450531 L-Leucine + 0.343161 L-Lysine + 0.153686 L-Methionine + 0.008675 magnesium + 0.000223 5,10-Methylenetetrahydrofolate + 0.000691 Mn2+ + 7e-06 Molybdate + 0.27853 Sodium + 0.001831 NAD+ + 4.62e-05 NADH + 0.000447 NADP+ + 0.0003738 NADPH + 0.013013 Ammonium + 0.000323 nickel + 0.01 Phosphatidylalanine_SA2 + 0.0089 Phosphatidylethanolamine (Saureus) + 0.0231 Phosphatidylglycerol (Saureus) + 0.01 Phosphatidylglycine_SA2 + 0.01 Phosphatidylglycerophosphate (Saureus) + 0.185265 L-Phenylalanine + 0.01 Phosphatidylleucine_SA2 + 0.015 Phosphatidyllysine_SA2 + 0.139258 Diphosphate + 0.221055 L-Proline + 0.01 Putrescine + 0.215792 L-Serine + 0.000223 Siroheme + 0.004338 Sulfate + 4.62e-05 Succinyl-CoA + 0.0286 minor teichoic acid (acetylgalactosamine glucose phosphate, n=30) + 0.000223 5,6,7,8-Tetrahydrofolate + 0.000223 Thiamin + 0.000223 Thiamine diphosphate + 0.253687 L-Threonine + 0.056843 L-Tryptophan + 0.137896 L-Tyrosine + 5.5e-05 Undecaprenyl-diphospho-N-acetylmuramoyl-(N-acetylglucosamine)-L-ala-D-glu-meso-2,6-diaminopimeloyl-D-ala-D-ala + 1.78 UDP-N-acetylmuramate + 5.5e-05 Undecaprenyl diphosphate + 2.39 UMP + 0.06072 UTP + 0.423162 L-Valine + 0.000341 Zinc => 53.95 ADP + 53.95 H+ + 53.9457 Phosphate + Biomass | cytoplasm | - | - | -
12-methyl-tetra-decanoyl-ACP acyl-carrier-protein transferase | 12-methyl-tetra-decanoyl-ACP + CoA <=> acyl carrier protein + Anteiso C150 CoA C36H60N7O17P3S1 | cytoplasm | - | SAUSA300_1123 | -
14-methyl-hexa-decanoyl-ACP acyl-carrier-protein transferase | 14-methyl-hexa-decanoyl-ACP + CoA <=> acyl carrier protein + Anteiso C170 CoA C38H64N7O17P3S1 | cytoplasm | - | SAUSA300_1123 | -
15-methyl-hexa-decanoyl-ACP acyl-carrier-protein transferase | 15-methyl-hexa-decanoyl-ACP + CoA <=> acyl carrier protein + Iso C170 CoA C38H64N7O17P3S1 | cytoplasm | - | SAUSA300_1123 | -
stearyl-ACP acyl-carrier-protein transferase | CoA + Octodecanoyl-ACP <=> acyl carrier protein + Stearoyl-CoA (n-C18:0CoA) | cytoplasm | - | SAUSA300_1123 | -
14-methyl-pentadecanoyl-ACP acyl-carrier-protein transferase | 14-methyl-pentadecanoyl-ACP + CoA <=> acyl carrier protein + Iso C160 CoA C37H62N7O17P3S1 | cytoplasm | - | SAUSA300_1123 | -
13-methyl-tetra-decanoyl-ACP acyl-carrier-protein transferase | 13-methyl-tetra-decanoyl-ACP + CoA <=> acyl carrier protein + Iso C150 CoA C36H60N7O17P3S1 | cytoplasm | - | SAUSA300_1123 | -
12-methyl-tridecanoyl-ACP acyl-carrier-protein transferase | 12-methyl-tridecanoyl-ACP + CoA <=> acyl carrier protein + Iso C140 CoA C35H58N7O17P3S1 | cytoplasm | - | SAUSA300_1123 | -
hexadecanoyl-ACP acyl-carrier-protein transferase | CoA + hexadecanoyl-acp <=> acyl carrier protein + Palmitoyl-CoA (n-C16:0CoA) | cytoplasm | - | SAUSA300_1123 | -
palmitoyl-1-acylglycerol-3-phosphate O-acyltransferase | 1-hexadecanoyl-sn-glycerol 3-phosphate + Palmitoyl-CoA (n-C16:0CoA) => CoA + 1,2-dihexadecanoyl-sn-glycerol 3-phosphate | cytoplasm | - | SAUSA300_1673 | -
palmitoyl-glycerol-3-phosphate O-acyltransferase | Glycerol 3-phosphate + Palmitoyl-CoA (n-C16:0CoA) => 1-hexadecanoyl-sn-glycerol 3-phosphate + CoA | cytoplasm | - | SAUSA300_1249 and (SAUSA300_1122 or SAUSA300_1121) | -
isotetradecanoyl-glycerol-3-phosphate O-acyltransferase | Iso C140 CoA C35H58N7O17P3S1 + Glycerol 3-phosphate => 1-isotetradecanoyl-sn-glycerol_3-phosphate + CoA | cytoplasm | - | SAUSA300_1249 and (SAUSA300_1122 or SAUSA300_1121) | -
isotetradecanoyl-1-acylglycerol-3-phosphate O-acyltransferase | 1-isotetradecanoyl-sn-glycerol_3-phosphate + Iso C140 CoA C35H58N7O17P3S1 => 1 2-diisotetradecanoyl-sn-glycerol 3-phosphate + CoA | cytoplasm | - | SAUSA300_1673 | -
isotetradecanoyl-phosphatidate cytidylyltransferase | 1 2-diisotetradecanoyl-sn-glycerol 3-phosphate + CTP <=> CDP-1_2-diisotetradecanoylglycerol + Diphosphate | cytoplasm | - | SAUSA300_1154 | -
isotetradecanoyl-CDPdiacylglycerol sn-glycerol-3-phosphate 3-phosphatidyltransferase | CDP-1_2-diisotetradecanoylglycerol + Glycerol 3-phosphate <=> CMP + Diisotetradecanoylphosphatidylglycerophosphate | cytoplasm | - | SAUSA300_1176 | -
isotetradecanoyl-phosphatidic acid phosphatase | 1 2-diisotetradecanoyl-sn-glycerol 3-phosphate + H2O => 1_2-Diisotetradecanoyl-sn-glycerol + H+ + Phosphate | cytoplasm | - | SAUSA300_1529 | -
isotetradecanoyl-UDP-glucosyltransferase monoglucosyl | 1_2-Diisotetradecanoyl-sn-glycerol + UDPglucose <=> Monoglucosyl-1 2 diisotetradecanoylglycerol + UDP | cytoplasm | - | SAUSA300_0918 | -
isotetradecanoyl-UDP-glucosyltransferase diglucosyl | Monoglucosyl-1 2 diisotetradecanoylglycerol + UDPglucose <=> Diglucosyl-1 2 diisotetradecanoylglycerol + UDP | cytoplasm | - | SAUSA300_0918 | -
isotetradecanoyl-Diacylglycerol kinase | 1_2-Diisotetradecanoyl-sn-glycerol + ATP => 1 2-diisotetradecanoyl-sn-glycerol 3-phosphate + ADP | cytoplasm | - | SAUSA300_1529 | -
isopentadecanoyl-1-acylglycerol-3-phosphate O-acyltransferase | 1-isopentadecanoyl-sn-glycerol_3-phosphate + Iso C150 CoA C36H60N7O17P3S1 => 1 2-diisopentadecanoyl-sn-glycerol 3-phosphate + CoA | cytoplasm | - | SAUSA300_1673 | -
isopentadecanoyl-phosphatidate cytidylyltransferase | 1 2-diisopentadecanoyl-sn-glycerol 3-phosphate + CTP <=> CDP-1_2-diisopentadecanoylglycerol + Diphosphate | cytoplasm | - | SAUSA300_1154 | -
isopentadecanoyl-CDPdiacylglycerol sn-glycerol-3-phosphate 3-phosphatidyltransferase | CDP-1_2-diisopentadecanoylglycerol + Glycerol 3-phosphate <=> CMP + Diisopentadecanoylphosphatidylglycerophosphate | cytoplasm | - | SAUSA300_1176 | -
isopentadecanoyl-phosphatidic acid phosphatase | 1 2-diisopentadecanoyl-sn-glycerol 3-phosphate + H2O => 1_2-Diisopentadecanoyl-sn-glycerol + H+ + Phosphate | cytoplasm | - | SAUSA300_1529 | -
isopentadecanoyl-UDP-glucosyltransferase monoglucosyl | 1_2-Diisopentadecanoyl-sn-glycerol + UDPglucose <=> Monoglucosyl-1 2 diisopentadecanoylglycerol + UDP | cytoplasm | - | SAUSA300_0918 | -
isopentadecanoyl-UDP-glucosyltransferase diglucosyl | Monoglucosyl-1 2 diisopentadecanoylglycerol + UDPglucose <=> Diglucosyl-1 2 diisopentadecanoylglycerol + UDP | cytoplasm | - | SAUSA300_0918 | -
isopentadecanoyl-Diacylglycerol kinase | 1_2-Diisopentadecanoyl-sn-glycerol + ATP => 1 2-diisopentadecanoyl-sn-glycerol 3-phosphate + ADP | cytoplasm | - | SAUSA300_1529 | -
isopentadecanoyl-glycerol-3-phosphate O-acyltransferase | Iso C150 CoA C36H60N7O17P3S1 + Glycerol 3-phosphate => 1-isopentadecanoyl-sn-glycerol_3-phosphate + CoA | cytoplasm | - | SAUSA300_1249 and (SAUSA300_1122 or SAUSA300_1121) | -
isohexadecanoyl-glycerol-3-phosphate O-acyltransferase | Iso C160 CoA C37H62N7O17P3S1 + Glycerol 3-phosphate => 1-isohexadecanoyl-sn-glycerol_3-phosphate + CoA | cytoplasm | - | SAUSA300_1249 and (SAUSA300_1122 or SAUSA300_1121) | -
isohexadecanoyl-1-acylglycerol-3-phosphate O-acyltransferase | 1-isohexadecanoyl-sn-glycerol_3-phosphate + Iso C160 CoA C37H62N7O17P3S1 => 1 2-diisohexadecanoyl-sn-glycerol 3-phosphate + CoA | cytoplasm | - | SAUSA300_1673 | -
isohexadecanoyl-phosphatidate cytidylyltransferase | 1 2-diisohexadecanoyl-sn-glycerol 3-phosphate + CTP <=> CDP-1_2-diisohexadecanoylglycerol + Diphosphate | cytoplasm | - | SAUSA300_1154 | -
isohexadecanoyl-CDPdiacylglycerol sn-glycerol-3-phosphate 3-phosphatidyltransferase | CDP-1_2-diisohexadecanoylglycerol + Glycerol 3-phosphate <=> CMP + Diisohexadecanoylphosphatidylglycerophosphate | cytoplasm | - | SAUSA300_1176 | -
isohexadecanoyl-phosphatidic acid phosphatase | 1 2-diisohexadecanoyl-sn-glycerol 3-phosphate + H2O => 1_2-Diisohexadecanoyl-sn-glycerol + H+ + Phosphate | cytoplasm | - | SAUSA300_1529 | -
isohexadecanoyl-UDP-glucosyltransferase monoglucosyl | 1_2-Diisohexadecanoyl-sn-glycerol + UDPglucose <=> Monoglucosyl-1 2 diisohexadecanoylglycerol + UDP | cytoplasm | - | SAUSA300_0918 | -
isohexadecanoyl-UDP-glucosyltransferase diglucosyl | Monoglucosyl-1 2 diisohexadecanoylglycerol + UDPglucose <=> Diglucosyl-1 2 diisohexadecanoylglycerol + UDP | cytoplasm | - | SAUSA300_0918 | -
isohexadecanoyl-Diacylglycerol kinase | 1_2-Diisohexadecanoyl-sn-glycerol + ATP => 1 2-diisohexadecanoyl-sn-glycerol 3-phosphate + ADP | cytoplasm | - | SAUSA300_1529 | -
stearoyl-1-acylglycerol-3-phosphate O-acyltransferase | 1-octadecanoyl-sn-glycerol 3-phosphate + Stearoyl-CoA (n-C18:0CoA) => CoA + 1,2-dioctadecanoyl-sn-glycerol 3-phosphate | cytoplasm | - | SAUSA300_1673 | -
stearoyl-glycerol-3-phosphate O-acyltransferase | Glycerol 3-phosphate + Stearoyl-CoA (n-C18:0CoA) => 1-octadecanoyl-sn-glycerol 3-phosphate + CoA | cytoplasm | - | SAUSA300_1249 and (SAUSA300_1122 or SAUSA300_1121) | -
isoheptadecanoyl-1-acylglycerol-3-phosphate O-acyltransferase | 1-isoheptadecanoyl-sn-glycerol_3-phosphate + Iso C170 CoA C38H64N7O17P3S1 => 1 2-diisoheptadecanoyl-sn-glycerol 3-phosphate + CoA | cytoplasm | - | SAUSA300_1673 | -
isoheptadecanoyl-phosphatidate cytidylyltransferase | 1 2-diisoheptadecanoyl-sn-glycerol 3-phosphate + CTP <=> CDP-1_2-diisoheptadecanoylglycerol + Diphosphate | cytoplasm | - | SAUSA300_1154 | -
isoheptadecanoyl-CDPdiacylglycerol sn-glycerol-3-phosphate 3-phosphatidyltransferase | CDP-1_2-diisoheptadecanoylglycerol + Glycerol 3-phosphate <=> CMP + Diisoheptadecanoylphosphatidylglycerophosphate | cytoplasm | - | SAUSA300_1176 | -
isoheptadecanoyl-phosphatidic acid phosphatase | 1 2-diisoheptadecanoyl-sn-glycerol 3-phosphate + H2O => 1_2-Diisoheptadecanoyl-sn-glycerol + H+ + Phosphate | cytoplasm | - | SAUSA300_1529 | -
isoheptadecanoyl-UDP-glucosyltransferase monoglucosyl | 1_2-Diisoheptadecanoyl-sn-glycerol + UDPglucose <=> Monoglucosyl-1 2 diisoheptadecanoylglycerol + UDP | cytoplasm | - | SAUSA300_0918 | -
isoheptadecanoyl-UDP-glucosyltransferase diglucosyl | Monoglucosyl-1 2 diisoheptadecanoylglycerol + UDPglucose <=> Diglucosyl-1 2 diisoheptadecanoylglycerol + UDP | cytoplasm | - | SAUSA300_0918 | -
isoheptadecanoyl-Diacylglycerol kinase | 1_2-Diisoheptadecanoyl-sn-glycerol + ATP => 1 2-diisoheptadecanoyl-sn-glycerol 3-phosphate + ADP | cytoplasm | - | SAUSA300_1529 | -
isoheptadecanoyl-glycerol-3-phosphate O-acyltransferase | Iso C170 CoA C38H64N7O17P3S1 + Glycerol 3-phosphate => 1-isoheptadecanoyl-sn-glycerol_3-phosphate + CoA | cytoplasm | - | SAUSA300_1249 and (SAUSA300_1122 or SAUSA300_1121) | -
anteisoheptadecanoyl-1-acylglycerol-3-phosphate O-acyltransferase | Anteiso C170 CoA C38H64N7O17P3S1 + 1-anteisoheptadecanoyl-sn-glycerol_3-phosphate => 1 2-dianteisoheptadecanoyl-sn-glycerol 3-phosphate + CoA | cytoplasm | - | SAUSA300_1673 | -
anteisoheptadecanoyl-phosphatidate cytidylyltransferase | 1 2-dianteisoheptadecanoyl-sn-glycerol 3-phosphate + CTP <=> CDP-1_2-dianteisoheptadecanoylglycerol + Diphosphate | cytoplasm | - | SAUSA300_1154 | -
anteisoheptadecanoyl-CDPdiacylglycerol sn-glycerol-3-phosphate 3-phosphatidyltransferase | CDP-1_2-dianteisoheptadecanoylglycerol + Glycerol 3-phosphate <=> CMP + Dianteisoheptadecanoylphosphatidylglycerophosphate | cytoplasm | - | SAUSA300_1176 | -
anteisoheptadecanoyl-phosphatidic acid phosphatase | 1 2-dianteisoheptadecanoyl-sn-glycerol 3-phosphate + H2O => 1_2-Dianteisoheptadecanoyl-sn-glycerol + H+ + Phosphate | cytoplasm | - | SAUSA300_1529 | -
anteisoheptadecanoyl-UDP-glucosyltransferase monoglucosyl | 1_2-Dianteisoheptadecanoyl-sn-glycerol + UDPglucose <=> Monoglucosyl-1 2 dianteisoheptadecanoylglycerol + UDP | cytoplasm | - | SAUSA300_0918 | -
anteisoheptadecanoyl-UDP-glucosyltransferase diglucosyl | Monoglucosyl-1 2 dianteisoheptadecanoylglycerol + UDPglucose <=> Diglucosyl-1 2 dianteisoheptadecanoylglycerol + UDP | cytoplasm | - | SAUSA300_0918 | -
anteisoheptadecanoyl-Diacylglycerol kinase | 1_2-Dianteisoheptadecanoyl-sn-glycerol + ATP => 1 2-dianteisoheptadecanoyl-sn-glycerol 3-phosphate + ADP | cytoplasm | - | SAUSA300_1529 | -
anteisoheptadecanoyl-glycerol-3-phosphate O-acyltransferase | Anteiso C170 CoA C38H64N7O17P3S1 + Glycerol 3-phosphate => CoA + 1-anteisoheptadecanoyl-sn-glycerol_3-phosphate | cytoplasm | - | SAUSA300_1249 and (SAUSA300_1122 or SAUSA300_1121) | -
isohexadecanoyl-lipoteichoic acid synthesis n=24  unlinked  D-alanine substituted | 24 D-Alanine + 24 ATP + Isohexadecanoyllipoteichoic acid n=24 linked unsubstituted => 24 AMP + Isohexadecanoyllipoteichoic acid n=24 linked D-alanine substituted + 24 Diphosphate | cytoplasm | - | SAUSA300_0838 | -
stearoyl-lipoteichoic acid synthesis n=24  unlinked  D-alanine substituted | 24 D-Alanine + 24 ATP + Stearoyllipoteichoic acid n=24 linked unsubstituted => 24 AMP + 24 Diphosphate + Stearoyllipoteichoic acid n=24 linked D-alanine substituted | cytoplasm | - | SAUSA300_0838 | -
isohexadecanoyl-cardiolipin synthase | 2 Diisohexadecanoylphosphatidylglycerol <=> Glycerol + Isohexadecanoylcardiolipin B. subtilis | cytoplasm | - | SAUSA300_2044 or SAUSA300_1216 | -
stearoyl-cardiolipin synthase | 2 Phosphatidylglycerol (dioctadecanoyl, n-C18:0) <=> Glycerol + Stearoylcardiolipin B. subtilis | cytoplasm | - | SAUSA300_2044 or SAUSA300_1216 | -
glycerol kinase (reversible) | ATP + Glycerol => ADP + Glycerol 3-phosphate | cytoplasm | - | SAUSA300_1192 | -
myristoyl-glycerol-3-phosphate O-acyltransferase | Glycerol 3-phosphate + Tetradecanoyl-CoA (n-C14:0CoA) => 1-tetradecanoyl-sn-glycerol 3-phosphate + CoA | cytoplasm | - | SAUSA300_1249 and (SAUSA300_1122 or SAUSA300_1121) | -
myristoyl-1-acylglycerol-3-phosphate O-acyltransferase | 1-tetradecanoyl-sn-glycerol 3-phosphate + Tetradecanoyl-CoA (n-C14:0CoA) => CoA + 1,2-ditetradecanoyl-sn-glycerol 3-phosphate | cytoplasm | - | SAUSA300_1673 | -
acyl-CoA sn-glycerol-3-phosphate 1-O-acyltransferase | Acyl-CoA + Glycerol 3-phosphate <=> 1-Acyl-sn-glycerol_3-phosphate + CoA | cytoplasm | - | SAUSA300_1249 or (SAUSA300_1122 or SAUSA300_1121) | -
Acyl-CoA sn-glycerol-3-phosphate 2-O-acyltransferase | Acyl-CoA + Glycerol 3-phosphate <=> a 2-acyl-sn-glycerol 3-phosphate + CoA | cytoplasm | - | None [SAUSA300_2505] | -
Phosphatidylglycerol synthase (Saureus) | 0.02 CDPdiacylglycerol (Saureus) + Glycerol 3-phosphate <=> CMP + H+ + 0.02 Phosphatidylglycerophosphate (Saureus) | cytoplasm | - | SAUSA300_1176 | -
Phosphatidylglycerol phosphate phosphatase (Saureus) | H2O + 0.02 Phosphatidylglycerophosphate (Saureus) => 0.02 Phosphatidylglycerol (Saureus) + Phosphate | cytoplasm | - | None [SAUSA300_1310] | -
Cardiolipin Synthase (Saureus) | 0.04 Phosphatidylglycerol (Saureus) <=> 0.02 Cardiolipin (Saureus) + Glycerol | cytoplasm | - | SAUSA300_2044 or SAUSA300_1216 | -
isotetradecanoyl-cardiolipin synthase | 2 Diisotetradecanoylphosphatidylglycerol <=> Glycerol + Isotetradecanoylcardiolipin B. subtilis | cytoplasm | - | SAUSA300_2044 or SAUSA300_1216 | -
anteisopentadecanoyl-cardiolipin synthase | 2 Dianteisopentadecanoylphosphatidylglycerol <=> Anteisopentadecanoylcardiolipin B. subtilis + Glycerol | cytoplasm | - | SAUSA300_2044 or SAUSA300_1216 | -
myristoyl-cardiolipin synthase | 2 Phosphatidylglycerol (ditetradecanoyl, n-C14:0) <=> Glycerol + Myristoylcardiolipin B. subtilis | cytoplasm | - | SAUSA300_2044 or SAUSA300_1216 | -
isoheptadecanoyl-cardiolipin synthase | 2 Diisoheptadecanoylphosphatidylglycerol <=> Glycerol + Isoheptadecanoylcardiolipin B. subtilis | cytoplasm | - | SAUSA300_2044 or SAUSA300_1216 | -
anteisoheptadecanoyl-cardiolipin synthase | 2 Dianteisoheptadecanoylphosphatidylglycerol <=> Anteisoheptadecanoylcardiolipin B. subtilis + Glycerol | cytoplasm | - | SAUSA300_2044 or SAUSA300_1216 | -
rxn05024 | H+ + O-Succinylbenzoyl-CoA => 1,4-dihydroxy-2-napthoyl-CoA + H2O | cytoplasm | - | SAUSA300_0948 | -
anteisoheptadecanoyl-lipoteichoic acid synthesis n=24  linked  N-acetylglucosamine substituted | Anteisoheptadecanoyllipoteichoic acid n=24 linked unsubstituted + 24 UDP-N-acetyl-D-glucosamine <=> Anteisoheptadecanoyllipoteichoic acid n=24 linked N-acetyl-D-glucosamine + 24 UDP | cytoplasm | - | SAUSA300_0731 | -
fatty-acid--CoA ligase octadecanoate | ATP + CoA + H+ + octadecanoate (n-C18:0) => AMP + Diphosphate + Stearoyl-CoA (n-C18:0CoA) | cytoplasm | - | - | -
myristoyl-lipoteichoic acid synthesis n=24  linked  N-acetylglucosamine substituted | Myristoyllipoteichoic acid n=24 linked unsubstituted + 24 UDP-N-acetyl-D-glucosamine <=> Myristoyllipoteichoic acid n=24 linked N-acetyl-D-glucosamine + 24 UDP | cytoplasm | - | SAUSA300_0731 | -
Unbranched phosphatidylethanolamine synthesis | 0.0005249 phosphatidylethanolamine (ditetradecanoyl, n-C14:0) + 0.0004824 phosphatidylethanolamine (dihexadecanoyl, n-C16:0) + 0.0004462 phosphatidylethanolamine (dioctadecanoyl, n-C18:0) <=> Unbranched_phosphatidylethanolamine | cytoplasm | - | - | -
isopentadecanoyl-lipoteichoic acid synthesis n=24  linked  N-acetylglucosamine substituted | Isopentadecanoyllipoteichoic acid n=24 linked unsubstituted + 24 UDP-N-acetyl-D-glucosamine <=> Isopentadecanoyllipoteichoic acid n=24 linked N-acetyl-D-glucosamine + 24 UDP | cytoplasm | - | SAUSA300_0731 | -
Arginine Deiminase | L-Arginine + H2O => L-Citrulline + Ammonium | cytoplasm | - | SAUSA300_0065 or SA451515_2750 | -
acyl-CoA dehydrogenase (decanoyl-CoA) | trans-Dec-2-enoyl-CoA + H+ + NADH => Decanoyl-CoA (n-C10:0CoA) + NAD+ | cytoplasm | 1.3.99.3 | SAUSA300_0177 | -
Peptidoglycan subunit synthesis | Peptidoglycan polymer n-1 subunits + Undecaprenyl-diphospho-N-acetylmuramoyl-(N-acetylglucosamine)-L-ala-D-glu-meso-2,6-diaminopimeloyl-D-ala-D-ala <=> Peptidoglycan polymer n subunits + Undecaprenyl diphosphate | cytoplasm | - | SAUSA300_1341 or SAUSA300_1676 | -
L-glutamate 5-semialdehyde dehydratase spontaneous | L-Glutamate 5-semialdehyde => 1-Pyrroline-5-carboxylate + H2O + H+ | cytoplasm | - | - | - Closed in the default model.
anteisopentadecanoyl-lipoteichoic acid synthesis n=24  unlinked  D-alanine substituted | 24 D-Alanine + Anteisopentadecanoyllipoteichoic acid n=24 linked unsubstituted + 24 ATP + H+ => 24 AMP + Anteisopentadecanoyllipoteichoic acid n=24 linked D-alanine substituted + 24 Diphosphate | cytoplasm | - | SAUSA300_0838 | -
S-2-methylbutanoyl-CoA oxygen 2 3-oxidoreductase | 2 2-Methylbutanoyl-CoA + O2 => 2 trans-2-Methylbut-2-enoyl-CoA + 2 H2O | cytoplasm | - | SAUSA300_2236 | -
trans-4-Hydroxy-L-proline NAD oxidoreductase | trans-4-Hydroxy-L-proline + FAD <=> L-1-Pyrroline-3-hydroxy-5-carboxylate + FADH2 | cytoplasm | - | SAUSA300_1711 | -
isohexadecanoyl-lipoteichoic acid synthesis n=24  linked  N-acetylglucosamine substituted | Isohexadecanoyllipoteichoic acid n=24 linked unsubstituted + 24 UDP-N-acetyl-D-glucosamine <=> Isohexadecanoyllipoteichoic acid n=24 linked N-acetyl-D-glucosamine + 24 UDP | cytoplasm | - | SAUSA300_0731 | -